One subsystem of Reduced_model_CF_WT_P6_Bio142 (LewisLabUCSD/iCHO3K), a genome-scale metabolic model of an organism or community that the file does not name: 161 reactions and 160 genes.

1. adenylate kinase, EC 2.7.4.3
   atp c10h12n5o13p3 + amp c10h12n5o7p <=> 2 adp c10h12n5o10p2  (cytosol)
   Genes: Cmpk1 or Ak1 or Ak5 or Ak7 or Ak8 or Ak9 or LOC100774576

2. adenylate kinase, mitochondrial, EC 2.7.4.3
   atp c10h12n5o13p3 + amp c10h12n5o7p <=> 2 adp c10h12n5o10p2  (mitochondrion)
   Genes: Ak2 or Ak3 or LOC100774512 or Ak4

3. adentylate kinase (GTP), EC 2.7.4.10, 2.7.4.4
   gtp c10h12n5o14p3 + amp c10h12n5o7p <=> adp c10h12n5o10p2 + gdp c10h12n5o11p2  (mitochondrion)
   Genes: Ak3

4. adenylate cyclase, EC 4.6.1.1
   atp c10h12n5o13p3 => diphosphate + camp c10h11n5o6p  (cytosol)
   Genes: Adcy1 or Adcy2 or Adcy3 or Adcy4 or Adcy5 or Adcy6 or Adcy7 or Adcy9 or Adcy10 or LOC113837458

5. 3',5'-cyclic-nucleotide phosphodiesterase, EC 3.1.4.17, 3.1.4.53
   h2o + camp c10h11n5o6p => amp c10h12n5o7p + proton  (cytosol)
   Genes: Pde1b or Pde2a or Pde10a or Pde7b or Pde4d or Pde8b or LOC100756511 or Pde4a or Pde8a or Pde7a or Pde1a or Pde4c or Pde3a or Pde4b or Pde1c or Pde3b

6. adenosine kinase, nucleus, EC 2.7.1.20, 2.7.1.74
   atp c10h12n5o13p3 + adenosine => proton + adp c10h12n5o10p2 + amp c10h12n5o7p  (nucleus)
   Genes: Adk

7. ADPribose diphosphatase, EC 3.6.1.13
   h2o + adpribose c15h21n5o14p2 => amp c10h12n5o7p + 2 proton + alpha-d-ribose 5-phosphate  (cytosol)
   Genes: Nudt5 or Adprm

8. Adenosine monophosphate deaminase, EC 3.5.4.17, 3.5.4.6
   amp c10h12n5o7p + proton + h2o => ammonium + imp c10h11n4o8p  (cytosol)
   Genes: Ampd2 or Ampd1 or Ampd3

9. adenylosuccinate synthase, EC 6.3.4.4
   l-aspartate(1-) + gtp c10h12n5o14p3 + imp c10h11n4o8p => 2 proton + phosphate + gdp c10h12n5o11p2 + n6-(1,2-dicarboxyethyl)-amp  (cytosol)
   Genes: Adss2 or Adss1

10. adenylosuccinate lyase
   n6-(1,2-dicarboxyethyl)-amp => fumarate + amp c10h12n5o7p  (cytosol)
   Genes: Adsl

11. IMP dehydrogenase, EC 1.1.1.205
   h2o + nicotinamide adenine dinucleotide + imp c10h11n4o8p => proton + nicotinamide adenine dinucleotide - reduced + xanthosine 5'-phosphate  (cytosol)
   Genes: Impdh1 or Impdh2

12. GMP synthase, EC 6.3.5.2
   atp c10h12n5o13p3 + h2o + l-glutamine + xanthosine 5'-phosphate => amp c10h12n5o7p + 2 proton + diphosphate + l-glutamate(1-) + gmp c10h12n5o8p  (cytosol)
   Genes: Gmps

13. guanylate kinase (GMP:ATP), EC 2.7.4.8
   atp c10h12n5o13p3 + gmp c10h12n5o8p <=> adp c10h12n5o10p2 + gdp c10h12n5o11p2  (cytosol)
   Genes: Guk1

14. GMP reductase, EC 1.7.1.7
   2 proton + nicotinamide adenine dinucleotide phosphate - reduced + gmp c10h12n5o8p => ammonium + nicotinamide adenine dinucleotide phosphate + imp c10h11n4o8p  (cytosol)
   Genes: Gmpr2 or Gmpr

15. 5'-nucleotidase (GMP), EC 3.1.3.5
   h2o + gmp c10h12n5o8p => phosphate + guanosine  (cytosol)
   Genes: Nt5c2 or Nt5c or Nt5c1b or Nt5c1a or Nt5c3a or Nt5e

16. 5'-nucleotidase (XMP), EC 3.1.3.5
   h2o + xanthosine 5'-phosphate => phosphate + xanthosine  (cytosol)
   Genes: Nt5c2 or Nt5c or Nt5c1b or Nt5c1a or Nt5c3a or Nt5e

17. purine-nucleoside phosphorylase (Xanthosine), EC 2.4.2.-, 2.4.2.1
   phosphate + xanthosine <=> alpha-d-ribose 1-phosphate + xanthine  (cytosol)
   Genes: Pnp

18. purine-nucleoside phosphorylase (Adenosine), EC 2.4.2.1
   phosphate + adenosine <=> adenine + alpha-d-ribose 1-phosphate  (cytosol)
   Genes: Pnp

19. ATP diphosphohydrolase, EC 3.6.1.5
   2 h2o + atp c10h12n5o13p3 => 2 proton + 2 phosphate + amp c10h12n5o7p  (extracellular space)
   Genes: Entpd3 or Entpd2 or Entpd5 or Entpd1 or Entpd6 or Entpd3

20. ATP diphosphohydrolase, EC 3.1.3, 3.1.3.2, 3.6.1.15
   h2o + adp c10h12n5o10p2 => proton + phosphate + amp c10h12n5o7p  (extracellular space)
   Genes: Entpd3 or Entpd2 or Entpd5 or Entpd1 or Entpd6 or Entpd8

21. 3',5'-bisphosphate nucleotidase, EC 3.1.3.7, 3.1.3.97
   h2o + adenosine 3',5'-bismonophosphate => amp c10h12n5o7p + phosphate  (cytosol)
   Genes: Bpnt1

22. ATPcytidine 5-phosphotransferase, EC 2.7.1.213, 2.7.1.48
   atp c10h12n5o13p3 + cytidine => proton + adp c10h12n5o10p2 + cmp c9h12n3o8p  (cytosol)
   Genes: Uck1 or Uck2

23. cytidylate kinase (CMP), EC 2.7.4.14, 2.7.4.25
   atp c10h12n5o13p3 + cmp c9h12n3o8p <=> adp c10h12n5o10p2 + cdp c9h12n3o11p2  (cytosol)
   Genes: Cmpk1 or Ak9 or Ak7 or Ak8

24. cytidylate kinase (CMP,dGTP)
   dgtp c10h12n5o13p3 + cmp c9h12n3o8p <=> cdp c9h12n3o11p2 + dgdp c10h12n5o10p2  (cytosol)
   Genes: Cmpk1

25. cytidylate kinase (CMP)(GTP)
   gtp c10h12n5o14p3 + cmp c9h12n3o8p <=> gdp c10h12n5o11p2 + cdp c9h12n3o11p2  (cytosol)
   Genes: Cmpk1 or Ak9 or Ak5 or Ak7 or Ak8

26. cytidylate kinase (dCMP)
   ctp c9h12n3o14p3 + dcmp c9h12n3o7p <=> cdp c9h12n3o11p2 + dcdp c9h12n3o10p2  (cytosol)
   Genes: Cmpk1

27. cytidylate kinase (CMP,CTP)
   ctp c9h12n3o14p3 + cmp c9h12n3o8p <=> 2 cdp c9h12n3o11p2  (cytosol)
   Genes: Cmpk1

28. cytidylate kinase (CMP,UTP)
   Uridine 5'-triphosphate + cmp c9h12n3o8p <=> udp c9h11n2o12p2 + cdp c9h12n3o11p2  (cytosol)
   Genes: Cmpk1

29. cytidylate kinase (CMP,dATP)
   datp c10h12n5o12p3 + cmp c9h12n3o8p <=> cdp c9h12n3o11p2 + dadp c10h12n5o9p2  (cytosol)
   Genes: Cmpk1

30. cytidylate kinase (CMP,dCTP)
   cmp c9h12n3o8p + dctp c9h12n3o13p3 <=> cdp c9h12n3o11p2 + dcdp c9h12n3o10p2  (cytosol)
   Genes: Cmpk1

31. Polyribonucleotide Nucleotidyltransferase
   0.18 adp c10h12n5o10p2 + 0.34 gdp c10h12n5o11p2 + 0.18 udp c9h11n2o12p2 + 0.3 cdp c9h12n3o11p2 => phosphate + rna  (cytosol)
   Genes: Pnpt1

32. Exodeoxyribonuclease Iii
   h2o + rna => 0.18 amp c10h12n5o7p + 0.18 ump c9h11n2o9p + 0.3 cmp c9h12n3o8p + 0.34 gmp c10h12n5o8p  (cytosol)
   Genes: Rad1 or Rad9a or Trex2 or Trex1

33. dUTP:cytidine 5-phosphotransferase
   cytidine + dutp c9h11n2o14p3 <=> proton + cmp c9h12n3o8p + dudp c9h11n2o11p2  (cytosol)
   Genes: Uck1 or Uck2

34. nucleoside-diphosphatase (dUDP), EC 3.6.1.23
   h2o + dudp c9h11n2o11p2 => proton + phosphate + dump c9h11n2o8p  (cytosol)
   Genes: Dtymk

35. thymidylate synthase, EC 2.1.1.45
   5,10-methylenetetrahydrofolate + dump c9h11n2o8p => 7,8-dihydrofolate + dtmp c10h13n2o8p  (cytosol)
   Genes: Tyms

36. 2-deoxynucleoside 5-phosphate N-hydrolase
   2 h2o + dtmp c10h13n2o8p => d-ribitol 5-phosphate + thymine c5h6n2o2  (cytosol)
   Genes: Dnph1

37. dTMP kinase, EC 2.7.4.12, 2.7.4.13, 2.7.4.9
   atp c10h12n5o13p3 + dtmp c10h13n2o8p <=> adp c10h12n5o10p2 + dtdp c10h13n2o11p2  (cytosol)
   Genes: Dtymk

38. nucleoside-diphosphate kinase (ATP:dTDP), EC 2.7.4.6
   atp c10h12n5o13p3 + dtdp c10h13n2o11p2 <=> adp c10h12n5o10p2 + dttp c10h13n2o14p3  (cytosol)
   Genes: LOC100765627 or Nme7 or Nme3 or Ak9

39. dTTP diphosphatase
   h2o + dttp c10h13n2o14p3 => proton + diphosphate + dtmp c10h13n2o8p  (cytosol)
   Genes: Dctpp1

40. uridylate kinase (dUMP)
   atp c10h12n5o13p3 + dump c9h11n2o8p <=> adp c10h12n5o10p2 + dudp c9h11n2o11p2  (cytosol)
   Genes: Cmpk1 or Dtymk

41. Nucleoside-diphosphate kinase (ATP:dUDP), EC 2.7.4.6
   atp c10h12n5o13p3 + dudp c9h11n2o11p2 <=> adp c10h12n5o10p2 + dutp c9h11n2o14p3  (cytosol)
   Genes: LOC100765627 or Nme7 or Nme3 or Ak9

42. dUTP:uridine 5-phosphotransferase Pyrimidine metabolism EC:2.7.1.48
   dutp c9h11n2o14p3 + uridine <=> proton + ump c9h11n2o9p + dudp c9h11n2o11p2  (cytosol)
   Genes: Uck2 or Uck1 or Uckl1

43. UMP kinase, EC 2.7.4.14, 2.7.4.22, 2.7.4.4
   atp c10h12n5o13p3 + ump c9h11n2o9p <=> adp c10h12n5o10p2 + udp c9h11n2o12p2  (cytosol)
   Genes: Cmpk1

44. cytidylate kinase (dCMP,UTP)
   Uridine 5'-triphosphate + dcmp c9h12n3o7p <=> udp c9h11n2o12p2 + dcdp c9h12n3o10p2  (cytosol)
   Genes: Cmpk1

45. cytidylate kinase (dCMP,dGTP)
   dgtp c10h12n5o13p3 + dcmp c9h12n3o7p <=> dgdp c10h12n5o10p2 + dcdp c9h12n3o10p2  (cytosol)
   Genes: Cmpk1

46. cytidylate kinase (dCMP,dCTP)
   dctp c9h12n3o13p3 + dcmp c9h12n3o7p <=> 2 dcdp c9h12n3o10p2  (cytosol)
   Genes: Cmpk1

47. cytidylate kinase (dCMP,dATP)
   datp c10h12n5o12p3 + dcmp c9h12n3o7p <=> dadp c10h12n5o9p2 + dcdp c9h12n3o10p2  (cytosol)
   Genes: Cmpk1

48. adenylate kinase (d form)
   datp c10h12n5o12p3 + damp c10h12n5o6p <=> 2 dadp c10h12n5o9p2  (cytosol)
   Genes: Cmpk1 or Ak5

49. deoxyadenylate kinase
   atp c10h12n5o13p3 + damp c10h12n5o6p <=> adp c10h12n5o10p2 + dadp c10h12n5o9p2  (cytosol)
   Genes: Cmpk1 or Ak1 or Ak5 or Ak7 or Ak8 or Ak9

50. deoxyadenylate kinase (GTP)
   gtp c10h12n5o14p3 + damp c10h12n5o6p <=> gdp c10h12n5o11p2 + dadp c10h12n5o9p2  (cytosol)
   Genes: Cmpk1

51. Nucleoside-diphosphate kinase (ATP:dADP), EC 2.7.4.6
   atp c10h12n5o13p3 + dadp c10h12n5o9p2 <=> adp c10h12n5o10p2 + datp c10h12n5o12p3  (cytosol)
   Genes: LOC100765627 or Nme7 or Nme3 or Ak9

52. dATP diphosphatase
   h2o + datp c10h12n5o12p3 => proton + diphosphate + damp c10h12n5o6p  (cytosol)
   Genes: Dctpp1

53. 2-deoxynucleoside 5-phosphate N-hydrolase
   2 h2o + damp c10h12n5o6p => adenine + d-ribitol 5-phosphate  (cytosol)
   Genes: Dnph1

54. 5'-nucleotidase (dAMP), EC 3.1.3.5, 3.1.3.89
   h2o + damp c10h12n5o6p => phosphate + deoxyadenosine  (cytosol)
   Genes: Nt5c2 or Nt5c or Nt5c1b or Nt5c1a or Nt5c3a or Nt5e

55. Deoxyadenosine deaminase, EC 3.5.4.4
   proton + h2o + deoxyadenosine => ammonium + deoxyinosine  (cytosol)
   Genes: Ada

56. deoxyadenosine kinase, EC 2.7.1.145, 2.7.1.74, 2.7.1.76
   atp c10h12n5o13p3 + deoxyadenosine => proton + adp c10h12n5o10p2 + damp c10h12n5o6p  (cytosol)
   Genes: Adk

57. UMP kinase (dATP)
   datp c10h12n5o12p3 + ump c9h11n2o9p <=> udp c9h11n2o12p2 + dadp c10h12n5o9p2  (cytosol)
   Genes: Cmpk1

58. nucleoside-diphosphate kinase (ATP:UDP), EC 2.7.4.6
   atp c10h12n5o13p3 + udp c9h11n2o12p2 <=> adp c10h12n5o10p2 + Uridine 5'-triphosphate  (cytosol)
   Genes: LOC100765627 or Nme7 or Nme3 or Ak9

59. CTP synthase (NH4), EC 6.3.4.2
   atp c10h12n5o13p3 + ammonium + Uridine 5'-triphosphate => 2 proton + phosphate + adp c10h12n5o10p2 + ctp c9h12n3o14p3  (cytosol)
   Genes: Ctps1 or Ctps2

60. Dna-Directed Rna Polymerase
   0.18 atp c10h12n5o13p3 + 0.34 gtp c10h12n5o14p3 + 0.3 ctp c9h12n3o14p3 + 0.18 Uridine 5'-triphosphate => diphosphate + rna  (cytosol)
   Genes: LOC100766101 or Polr3b or Ripor1 or Polr2b or Polr3e or Polr1h or Polr1a or Tut7 or LOC100773010 or Polr2e or Polrmt or Polr2f or Polr2c or LOC100765719 or Polr3g or Papolg or Polr3gl or Polr1b or Polr3f or Tut4 or Polr1e or Polr2d or Polr2k or Polr3a or Tut1 or LOC100765374 or Polr2h or Tent2 or Polr2g or Polr3d or Polr1c or LOC100761930 or Nqo1 or Polr2a or Polr3c or Polr1d or Papolb

61. nucleoside-diphosphate kinase (ATP:CDP), EC 2.7.4.6
   atp c10h12n5o13p3 + cdp c9h12n3o11p2 <=> adp c10h12n5o10p2 + ctp c9h12n3o14p3  (cytosol)
   Genes: LOC100765627 or Nme7 or Nme3 or Ak9

62. UMP kinase (CTP)
   ctp c9h12n3o14p3 + ump c9h11n2o9p <=> udp c9h11n2o12p2 + cdp c9h12n3o11p2  (cytosol)
   Genes: Cmpk1

63. ribonucleoside-diphosphate reductase (CDP), EC 1.17.4.1
   reduced thioredoxin + cdp c9h12n3o11p2 => h2o + oxidized thioredoxin + dcdp c9h12n3o10p2  (cytosol)
   Genes: Rrm1 and (Rrm2b or Rrm2)

64. cytidylate kinase (dCMP), EC 2.7.4.13, 2.7.4.14, 2.7.4.25
   atp c10h12n5o13p3 + dcmp c9h12n3o7p <=> adp c10h12n5o10p2 + dcdp c9h12n3o10p2  (cytosol)
   Genes: Cmpk1 or Ak9 or Ak7 or Ak8

65. cytidylate kinase (dCMP)(GTP)
   gtp c10h12n5o14p3 + dcmp c9h12n3o7p <=> gdp c10h12n5o11p2 + dcdp c9h12n3o10p2  (cytosol)
   Genes: Cmpk1 or Ak5 or Ak7 or Ak8

66. nucleoside-diphosphatase (dCDP), EC 3.6.1.12, 3.6.1.6
   h2o + dcdp c9h12n3o10p2 => proton + phosphate + dcmp c9h12n3o7p  (cytosol)
   Genes: Dctpp1

67. 2-deoxynucleoside 5-phosphate N-hydrolase
   2 h2o + dcmp c9h12n3o7p => d-ribitol 5-phosphate + cytosine  (cytosol)
   Genes: Dnph1

68. nucleoside-diphosphate kinase (ATP:dCDP), EC 2.7.4.6
   atp c10h12n5o13p3 + dcdp c9h12n3o10p2 <=> adp c10h12n5o10p2 + dctp c9h12n3o13p3  (cytosol)
   Genes: LOC100765627 or Nme7 or Nme3 or Ak9

69. dCTP diphosphatase
   h2o + dctp c9h12n3o13p3 => proton + diphosphate + dcmp c9h12n3o7p  (cytosol)
   Genes: Dctpp1

70. UMP kinase (dCTP)
   ump c9h11n2o9p + dctp c9h12n3o13p3 <=> udp c9h11n2o12p2 + dcdp c9h12n3o10p2  (cytosol)
   Genes: Cmpk1

71. ribonucleoside-diphosphate reductase (UDP), EC 1.17.4.1
   reduced thioredoxin + udp c9h11n2o12p2 => h2o + oxidized thioredoxin + dudp c9h11n2o11p2  (cytosol)
   Genes: Rrm1 and (Rrm2b or Rrm2)

72. thioredoxin reductase (NADPH), EC 1.6.4.5, 1.8.1.9
   proton + nicotinamide adenine dinucleotide phosphate - reduced + oxidized thioredoxin => nicotinamide adenine dinucleotide phosphate + reduced thioredoxin  (cytosol)
   Genes: Txnrd1 or Txnrd3

73. ribonucleoside-diphosphate reductase (ADP), EC 1.17.4.1
   adp c10h12n5o10p2 + reduced thioredoxin => h2o + oxidized thioredoxin + dadp c10h12n5o9p2  (cytosol)
   Genes: Rrm1 and (Rrm2b or Rrm2)

74. ribonucleoside-diphosphate reductase (GDP), EC 1.17.4.1
   reduced thioredoxin + gdp c10h12n5o11p2 => h2o + oxidized thioredoxin + dgdp c10h12n5o10p2  (cytosol)
   Genes: Rrm1 and (Rrm2b or Rrm2)

75. deoxyguanylate kinase (dGMP:ATP), EC 2.7.4.12, 2.7.4.13, 2.7.4.8
   atp c10h12n5o13p3 + dgmp c10h12n5o7p <=> adp c10h12n5o10p2 + dgdp c10h12n5o10p2  (cytosol)
   Genes: Guk1

76. Nucleoside-diphosphate kinase (ATP:dGDP), EC 2.7.4.6
   atp c10h12n5o13p3 + dgdp c10h12n5o10p2 <=> adp c10h12n5o10p2 + dgtp c10h12n5o13p3  (cytosol)
   Genes: LOC100765627 or Nme7 or Nme3 or Ak9

77. UMP kinase (dGTP)
   dgtp c10h12n5o13p3 + ump c9h11n2o9p <=> udp c9h11n2o12p2 + dgdp c10h12n5o10p2  (cytosol)
   Genes: Cmpk1

78. UMP kinase (UTP)
   Uridine 5'-triphosphate + ump c9h11n2o9p <=> 2 udp c9h11n2o12p2  (cytosol)
   Genes: Cmpk1

79. UMP kinase (GTP)
   gtp c10h12n5o14p3 + ump c9h11n2o9p <=> gdp c10h12n5o11p2 + udp c9h11n2o12p2  (cytosol)
   Genes: Cmpk1

80. cytidine kinase (GTP), EC 2.7.1.213, 2.7.1.48
   gtp c10h12n5o14p3 + cytidine => proton + gdp c10h12n5o11p2 + cmp c9h12n3o8p  (cytosol)
   Genes: Uck1 or Uck2

81. cytidine kinase (ATP), mitochondrial, EC 2.7.1.213, 2.7.1.48
   atp c10h12n5o13p3 + cytidine => proton + adp c10h12n5o10p2 + cmp c9h12n3o8p  (mitochondrion)

82. cytidylate kinase (CMP),mitochondrial, EC 2.7.4.14, 2.7.4.25
   atp c10h12n5o13p3 + cmp c9h12n3o8p <=> adp c10h12n5o10p2 + cdp c9h12n3o11p2  (mitochondrion)
   Genes: Cmpk2

83. nucleoside-diphosphate kinase (ATP:CDP), mitochondrial, EC 2.7.4.6
   atp c10h12n5o13p3 + cdp c9h12n3o11p2 <=> adp c10h12n5o10p2 + ctp c9h12n3o14p3  (mitochondrion)
   Genes: Nme6 or Nme4 or Nme3

84. cytidylate kinase (CMP,dGTP),nuclear
   dgtp c10h12n5o13p3 + cmp c9h12n3o8p <=> cdp c9h12n3o11p2 + dgdp c10h12n5o10p2  (nucleus)
   Genes: Cmpk1

85. cytidylate kinase (CMP),nuclear, EC 2.7.4.14, 2.7.4.25
   atp c10h12n5o13p3 + cmp c9h12n3o8p <=> adp c10h12n5o10p2 + cdp c9h12n3o11p2  (nucleus)
   Genes: Cmpk1 or Ak9 or Ak7 or Ak8

86. cytidylate kinase (CMP),nuclear
   gtp c10h12n5o14p3 + cmp c9h12n3o8p <=> cdp c9h12n3o11p2 + gdp c10h12n5o11p2  (nucleus)
   Genes: Cmpk1 or Ak9 or Ak5 or Ak8

87. cytidylate kinase (dCMP,CTP),nuclear
   ctp c9h12n3o14p3 + dcmp c9h12n3o7p <=> cdp c9h12n3o11p2 + dcdp c9h12n3o10p2  (nucleus)
   Genes: Cmpk1

88. cytidylate kinase (CMP,CTP),nuclear
   ctp c9h12n3o14p3 + cmp c9h12n3o8p <=> 2 cdp c9h12n3o11p2  (nucleus)
   Genes: Cmpk1

89. cytidylate kinase (CMP,UTP),nuclear
   Uridine 5'-triphosphate + cmp c9h12n3o8p <=> cdp c9h12n3o11p2 + udp c9h11n2o12p2  (nucleus)
   Genes: Cmpk1

90. cytidylate kinase (CMP,dATP),nuclear
   datp c10h12n5o12p3 + cmp c9h12n3o8p <=> cdp c9h12n3o11p2 + dadp c10h12n5o9p2  (nucleus)
   Genes: Cmpk1

91. cytidylate kinase (CMP,dCTP),nuclear
   dctp c9h12n3o13p3 + cmp c9h12n3o8p <=> cdp c9h12n3o11p2 + dcdp c9h12n3o10p2  (nucleus)
   Genes: Cmpk1

92. UMP kinase (CTP),nuclear
   ctp c9h12n3o14p3 + ump c9h11n2o9p <=> cdp c9h12n3o11p2 + udp c9h11n2o12p2  (nucleus)
   Genes: Cmpk1

93. cytidylate kinase (dCMP,CTP),nuclear
   Uridine 5'-triphosphate + dcmp c9h12n3o7p <=> dcdp c9h12n3o10p2 + udp c9h11n2o12p2  (nucleus)
   Genes: Cmpk1

94. cytidylate kinase (dCMP,dGTP),nuclear
   dgtp c10h12n5o13p3 + dcmp c9h12n3o7p <=> dgdp c10h12n5o10p2 + dcdp c9h12n3o10p2  (nucleus)
   Genes: Cmpk1

95. cytidylate kinase (dCMP,dCTP),nuclear
   dctp c9h12n3o13p3 + dcmp c9h12n3o7p <=> 2 dcdp c9h12n3o10p2  (nucleus)
   Genes: Cmpk1

96. cytidylate kinase (dCMP,dATP),nuclear
   datp c10h12n5o12p3 + dcmp c9h12n3o7p <=> dcdp c9h12n3o10p2 + dadp c10h12n5o9p2  (nucleus)
   Genes: Cmpk1

97. UMP kinase (dATP),nuclear
   datp c10h12n5o12p3 + ump c9h11n2o9p <=> dadp c10h12n5o9p2 + udp c9h11n2o12p2  (nucleus)
   Genes: Cmpk1

98. UMP kinase (UTP),nuclear
   ump c9h11n2o9p + Uridine 5'-triphosphate <=> 2 udp c9h11n2o12p2  (nucleus)
   Genes: Cmpk1

99. UMP kinase (GTP),nuclear
   gtp c10h12n5o14p3 + ump c9h11n2o9p <=> udp c9h11n2o12p2 + gdp c10h12n5o11p2  (nucleus)
   Genes: Cmpk1

100. UMP kinase (dCTP),nuclear
   dctp c9h12n3o13p3 + ump c9h11n2o9p <=> dcdp c9h12n3o10p2 + udp c9h11n2o12p2  (nucleus)
   Genes: Cmpk1

101. cytidylate kinase (dCMP),nuclear, EC 2.7.4.13, 2.7.4.14, 2.7.4.25
   atp c10h12n5o13p3 + dcmp c9h12n3o7p <=> adp c10h12n5o10p2 + dcdp c9h12n3o10p2  (nucleus)
   Genes: Cmpk1 or Ak9 or Ak7 or Ak8

102. cytidylate kinase (dCMP,GTP),nuclear
   gtp c10h12n5o14p3 + dcmp c9h12n3o7p <=> dcdp c9h12n3o10p2 + gdp c10h12n5o11p2  (nucleus)
   Genes: Cmpk1 or Ak5 or Ak8

103. UMP kinase (dGTP),nuclear
   dgtp c10h12n5o13p3 + ump c9h11n2o9p <=> dgdp c10h12n5o10p2 + udp c9h11n2o12p2  (nucleus)
   Genes: Cmpk1

104. UMP kinase, nuclear, EC 2.7.4.14, 2.7.4.22, 2.7.4.4
   atp c10h12n5o13p3 + ump c9h11n2o9p <=> adp c10h12n5o10p2 + udp c9h11n2o12p2  (nucleus)
   Genes: Cmpk1

105. Deoxyadenosine deaminase, extracellular, EC 3.5.4.4
   proton + h2o + deoxyadenosine => ammonium + deoxyinosine  (extracellular space)
   Genes: Ada

106. deoxycytidine kinase, mitochondrial
   atp c10h12n5o13p3 + deoxycytidine => proton + adp c10h12n5o10p2 + dcmp c9h12n3o7p  (mitochondrion)
   Genes: Tk2

107. cytidylate kinase (dCMP),mitochondrial, EC 2.7.4.13, 2.7.4.14, 2.7.4.25
   atp c10h12n5o13p3 + dcmp c9h12n3o7p <=> adp c10h12n5o10p2 + dcdp c9h12n3o10p2  (mitochondrion)
   Genes: Cmpk2

108. nucleoside-diphosphate kinase (ATP:dCDP), mitochondrial, EC 2.7.4.6
   atp c10h12n5o13p3 + dcdp c9h12n3o10p2 <=> adp c10h12n5o10p2 + dctp c9h12n3o13p3  (mitochondrion)
   Genes: Nme6 or Nme4 or Nme3

109. dCTP diphosphatase, mitochondrial, EC 3.6.1.12, 3.6.1.65, 3.6.1.9
   h2o + dctp c9h12n3o13p3 => proton + diphosphate + dcmp c9h12n3o7p  (mitochondrion)
   Genes: Dctpp1

110. dCTP diphosphatase, nuclear, EC 3.6.1.12, 3.6.1.65, 3.6.1.9
   dctp c9h12n3o13p3 + h2o => proton + diphosphate + dcmp c9h12n3o7p  (nucleus)
   Genes: Dctpp1

111. deoxyguanosine kinase, EC 2.7.1.113, 2.7.1.145, 2.7.1.74
   atp c10h12n5o13p3 + deoxyguanosine => proton + adp c10h12n5o10p2 + dgmp c10h12n5o7p  (mitochondrion)
   Genes: Dguok

112. deoxyguanylate kinase (dGMP:dATP) (mitochondrial)
   datp c10h12n5o12p3 + dgmp c10h12n5o7p <=> dadp c10h12n5o9p2 + dgdp c10h12n5o10p2  (mitochondrion)

113. nucleoside-diphosphate kinase (ATP:dADP), mitochondrial, EC 2.7.4.6
   atp c10h12n5o13p3 + dadp c10h12n5o9p2 <=> adp c10h12n5o10p2 + datp c10h12n5o12p3  (mitochondrion)
   Genes: Nme6 or Nme4 or Nme3

114. nucleoside-diphosphate kinase (ATP:dGDP), mitochondrial, EC 2.7.4.6
   atp c10h12n5o13p3 + dgdp c10h12n5o10p2 <=> adp c10h12n5o10p2 + dgtp c10h12n5o13p3  (mitochondrion)
   Genes: Nme6 or Nme4 or Nme3

115. dTTP diphosphatase, nuclear, EC 3.6.1.19, 3.6.1.9
   dttp c10h13n2o14p3 + h2o => proton + diphosphate + DTMP  (nucleus)
   Genes: Dctpp1

116. deoxyuridine kinase (ATP:Deoxyuridine), EC 2.7.1.145, 2.7.1.21
   atp c10h12n5o13p3 + deoxyuridine => proton + adp c10h12n5o10p2 + dump c9h11n2o8p  (cytosol)
   Genes: Tk1 or Tk2

117. guanosine kinase (mitochondrial), EC 2.7.1.73
   atp c10h12n5o13p3 + guanosine => proton + adp c10h12n5o10p2 + gmp(3-)  (mitochondrion)

118. guanylate kinase (GMP:ATP), mitochondrial, EC 2.7.4.8
   atp c10h12n5o13p3 + gmp(3-) <=> adp c10h12n5o10p2 + gdp c10h12n5o11p2  (mitochondrion)
   Genes: Guk1

119. guanylate cyclase, EC 4.6.1.1, 4.6.1.2
   gtp c10h12n5o14p3 => diphosphate + 3',5'-cyclic gmp  (cytosol)
   Genes: LOC100750501 or Npr1 or Gucy2d or LOC100755503 or Gucy2c or Npr2 or Npr3 or ((Gucy1a2 or Gucy1a1) and (Gucy1b1 or LOC100752832))

120. 3',5'-cyclic-nucleotide phosphodiesterase, EC 3.1.4.17, 3.1.4.35
   h2o + 3',5'-cyclic gmp => proton + gmp c10h12n5o8p  (cytosol)
   Genes: Pde1b or Pde2a or Pde10a or Pde5a or LOC100756511 or Pde9a or Pde1a or Pde3a or Pde1c or Pde3b or (((Pde6b and Pde6a) or Pde6c) and Pde6g and Pde6d)

121. Nucleoside-Triphosphate Diphosphatase
   h2o + atp c10h12n5o13p3 => proton + amp c10h12n5o7p + diphosphate  (mitochondrion)
   Genes: Itpa

122. Exodeoxyribonuclease Iii
   h2o + DNA => 0.2 dgmp c10h12n5o7p + 0.3 dtmp c10h13n2o8p + 0.3 damp c10h12n5o6p + 0.2 dcmp c9h12n3o7p  (cytosol)
   Genes: Rad1 or Rad9a or Trex2 or Trex1

123. 2-deoxynucleoside 5-phosphate N-hydrolase
   2 h2o + dgmp c10h12n5o7p => d-ribitol 5-phosphate + guanine  (cytosol)
   Genes: Dnph1

124. 5'-nucleotidase (dGMP), EC 3.1.3.5, 3.1.3.89
   h2o + dgmp c10h12n5o7p => phosphate + deoxyguanosine  (cytosol)
   Genes: Nt5c2 or Nt5c or Nt5c1b or Nt5c1a or Nt5c3a or Nt5e

125. deoxyguanosine kinase
   atp c10h12n5o13p3 + deoxyguanosine => proton + adp c10h12n5o10p2 + dgmp c10h12n5o7p  (cytosol)
   Genes: Dguok

126. nucleoside-diphosphatase (GDP), Golgi apparatus, EC 3.6.1.42, 3.6.1.5, 3.6.1.6
   gdp c10h12n5o11p2 + h2o => proton + gmp c10h12n5o8p + phosphate  (Golgi apparatus)
   Genes: Entpd4

127. nucleoside-diphosphatase (UDP), endoplasmic reticulum, EC 3.1.3.2, 3.6.1.5, 3.6.1.6
   h2o + udp c9h11n2o12p2 => proton + phosphate + ump c9h11n2o9p  (endoplasmic reticulum)
   Genes: Entpd4 or Cant1 or Entpd5

128. nucleoside-diphosphatase (UDP), Golgi apparatus, EC 3.1.3.2, 3.6.1.5, 3.6.1.6
   udp c9h11n2o12p2 + h2o => proton + phosphate + ump c9h11n2o9p  (Golgi apparatus)
   Genes: Entpd4

129. nucleoside-diphosphatase (UTP), extracellular, EC 3.1.3.2, 3.6.1.15, 3.6.1.39
   h2o + Uridine 5'-triphosphate => proton + phosphate + udp c9h11n2o12p2  (extracellular space)
   Genes: Cant1 or Entpd1 or Entpd8 or Entpd3

130. nucleoside-diphosphatase (UDP), extracellular, EC 3.1.3.2, 3.6.1.5, 3.6.1.6
   h2o + udp c9h11n2o12p2 => proton + phosphate + ump c9h11n2o9p  (extracellular space)
   Genes: Cant1 or Entpd1 or Entpd8 or Entpd3

131. 5'-nucleotidase (UMP), extracellular, EC 3.1.3.5
   h2o + ump c9h11n2o9p => phosphate + uridine  (extracellular space)
   Genes: Nt5e

132. nucleoside-diphosphate kinase (ATP:GDP), EC 2.7.4.6
   atp c10h12n5o13p3 + gdp c10h12n5o11p2 <=> adp c10h12n5o10p2 + gtp c10h12n5o14p3  (cytosol)
   Genes: LOC100765627 or Nme7 or Nme3 or Ak9

133. nucleoside-diphosphate kinase (ATP:dIDP), EC 2.7.4.6
   atp c10h12n5o13p3 + didp; 2'-deoxyinosine-5'-diphosphate(3-) <=> adp c10h12n5o10p2 + ditp(4-)  (cytosol)
   Genes: LOC100765627 or Nme7 or Nme3 or Ak9

134. nucleoside-diphosphate kinase (ATP:dIDP), mitochondrial, EC 2.7.4.6
   atp c10h12n5o13p3 + didp; 2'-deoxyinosine-5'-diphosphate(3-) <=> adp c10h12n5o10p2 + ditp(4-)  (mitochondrion)
   Genes: Nme6 or Nme4 or Nme3

135. nucleoside-diphosphate kinase (ATP:GDP), mitochondrial, EC 2.7.4.6
   atp c10h12n5o13p3 + gdp c10h12n5o11p2 <=> adp c10h12n5o10p2 + gtp c10h12n5o14p3  (mitochondrion)
   Genes: Nme6 or Nme4 or Nme3

136. nucleoside-diphosphate kinase (ATP:UDP), mitochondrial, EC 2.7.4.6
   atp c10h12n5o13p3 + UDP <=> adp c10h12n5o10p2 + Uridine 5'-triphosphate  (mitochondrion)
   Genes: Nme6 or Nme4 or Nme3

137. nucleoside-diphosphate kinase (ATP:dTDP), mitochondrial, EC 2.7.4.6
   atp c10h12n5o13p3 + dtdp c10h13n2o11p2 <=> adp c10h12n5o10p2 + dttp c10h13n2o14p3  (mitochondrion)
   Genes: Nme6 or Nme4 or Nme3

138. dTTP diphosphatase, mitochondrial, EC 3.6.1.19, 3.6.1.9
   h2o + dttp c10h13n2o14p3 => proton + diphosphate + dtmp c10h13n2o8p  (mitochondrion)
   Genes: Dctpp1

139. nucleoside-diphosphate kinase (ATP:IDP), mitochondrial, EC 2.7.4.6
   atp c10h12n5o13p3 + idp(3-) <=> adp c10h12n5o10p2 + itp(3-)  (mitochondrion)
   Genes: Nme6 or Nme4 or Nme3

140. 5'-nucleotidase (UMP), mitochondrial, EC 3.1.3.5
   h2o + ump(2-) => phosphate + uridine  (mitochondrion)
   Genes: Nt5m

141. 5'-nucleotidase (AMP), EC 3.1.3.5
   amp c10h12n5o7p + h2o => phosphate + adenosine  (cytosol)
   Genes: Nt5c2 or Nt5c1b or Nt5c or Nt5c1a or Nt5c3a

142. adenosine kinase, EC 2.7.1.20, 2.7.1.74
   atp c10h12n5o13p3 + adenosine => amp c10h12n5o7p + proton + adp c10h12n5o10p2  (cytosol)
   Genes: Adk

143. 5'-nucleotidase (AMP), extracellular, EC 3.1.3.5
   h2o + amp c10h12n5o7p => adenosine + phosphate  (extracellular space)
   Genes: Nt5e or Nt5c

144. hypoxanthine dehydrogenase
   h2o + nicotinamide adenine dinucleotide + hypoxanthine => proton + nicotinamide adenine dinucleotide - reduced + xanthine  (cytosol)
   Genes: Xdh

145. sulfate adenylyltransferase, EC 2.7.7.4
   atp c10h12n5o13p3 + proton + sulfate => diphosphate + adenosine 5'-phosphosulfate  (cytosol)
   Genes: Papss2 or LOC100762413

146. adenylyl-sulfate kinase, EC 2.7.1.25
   atp c10h12n5o13p3 + adenosine 5'-phosphosulfate => proton + adp c10h12n5o10p2 + 3'-phosphoadenosine 5'-phosphosulfate; (2r,3s,4r,5r)-5-(6-amino-9h-purin-9-yl)-4-hydroxy-2-({[(sulfonatooxy)phosphinato]oxy}methyl)oxolan-3-yl phosphate  (cytosol)
   Genes: Papss2 or LOC100762413

147. 3',5'-bisphosphate nucleotidase (paps), EC 3.1.3.7
   h2o + 3'-phosphoadenosine 5'-phosphosulfate; (2r,3s,4r,5r)-5-(6-amino-9h-purin-9-yl)-4-hydroxy-2-({[(sulfonatooxy)phosphinato]oxy}methyl)oxolan-3-yl phosphate => phosphate + adenosine 5'-phosphosulfate  (cytosol)
   Genes: Bpnt1

148. sulfate adenylyltransferase, nuclear, EC 2.7.7.4
   proton + atp c10h12n5o13p3 + sulfate => diphosphate + 5'-adenylyl sulfate(2-)  (nucleus)
   Genes: LOC100762413 or Papss2

149. adenylyl-sulfate kinase, nuclear, EC 2.7.1.25
   atp c10h12n5o13p3 + 5'-adenylyl sulfate(2-) => proton + adp c10h12n5o10p2 + 3'-phosphoadenosine 5'-phosphosulfate; (2r,3s,4r,5r)-5-(6-amino-9h-purin-9-yl)-4-hydroxy-2-({[(sulfonatooxy)phosphinato]oxy}methyl)oxolan-3-yl phosphate  (nucleus)
   Genes: LOC100762413 or Papss2

150. thymidine kinase (ATP:thymidine), EC 2.7.1.145, 2.7.1.21
   atp c10h12n5o13p3 + thymidine c10h14n2o5 => proton + adp c10h12n5o10p2 + dtmp c10h13n2o8p  (cytosol)
   Genes: Tk2 or Tk1

151. thymidine kinase (ATP:thymidine), EC 2.7.1.145, 2.7.1.21
   atp c10h12n5o13p3 + thymidine c10h14n2o5 => proton + adp c10h12n5o10p2 + dtmp c10h13n2o8p  (mitochondrion)
   Genes: Tk2

152. thioredoxin reductase (NADPH), EC 1.6.4.5, 1.8.1.9
   proton + nicotinamide adenine dinucleotide phosphate - reduced + oxidized thioredoxin => nicotinamide adenine dinucleotide phosphate + reduced thioredoxin  (mitochondrion)
   Genes: Txnrd3 or Txnrd2

153. UDP-D-glucuronate decarboxylase, Golgi apparatus, EC 4.1.1.35
   proton + udp-d-glucuronate => udp-d-xylose + co2  (Golgi apparatus)
   Genes: Uxs1

154. UMP Kinase, mitochondrial, EC 2.7.4.14, 2.7.4.22, 2.7.4.4
   atp c10h12n5o13p3 + ump(2-) <=> adp c10h12n5o10p2 + UDP  (mitochondrion)
   Genes: Cmpk2

155. deoxyuridine kinase (ATP:Deoxyuridine), mitochondrial, EC 2.7.1.145, 2.7.1.21
   atp c10h12n5o13p3 + deoxyuridine => proton + adp c10h12n5o10p2 + dump c9h11n2o8p  (mitochondrion)
   Genes: Tk2

156. 5'-nucleotidase (dUMP),mitochondrial, EC 3.1.3.5, 3.1.3.89
   h2o + dump c9h11n2o8p => phosphate + deoxyuridine  (mitochondrion)
   Genes: Nt5m

157. uridylate kinase (dUMP), mitochondrial, EC 2.7.4.13, 2.7.4.4, 2.7.4.9
   atp c10h12n5o13p3 + dump c9h11n2o8p <=> adp c10h12n5o10p2 + dudp c9h11n2o11p2  (mitochondrion)
   Genes: Cmpk2 or Dtymk

158. nucleoside-diphosphate kinase (ATP:dUDP), mitochondrial, EC 2.7.4.6
   atp c10h12n5o13p3 + dudp c9h11n2o11p2 <=> adp c10h12n5o10p2 + dutp c9h11n2o14p3  (mitochondrion)
   Genes: Nme6 or Nme4 or Nme3

159. dUTP diphosphatase, EC 3.6.1.-, 3.6.1.23, 3.6.1.9
   h2o + dutp c9h11n2o14p3 => proton + diphosphate + dump c9h11n2o8p  (mitochondrion)
   Genes: Dut or Itpa

160. nucleoside-diphosphate kinase (ATP:IDP), EC 2.7.4.6
   atp c10h12n5o13p3 + idp c10h11n4o11p2 <=> adp c10h12n5o10p2 + itp c10h11n4o14p3  (cytosol)
   Genes: LOC100765627 or Nme7 or Nme3 or Ak9

161. uridine kinase (ITP:Uridine), EC 2.7.1.48
   itp c10h11n4o14p3 + uridine => proton + idp c10h11n4o11p2 + ump c9h11n2o9p  (cytosol)
   Genes: Uck1 or Uck2

Genes: Cmpk1, Ak1, Ak5, Ak7, Ak8, Ak9, LOC100774576, Ak2, Ak3, LOC100774512, Ak4, Adcy1, Adcy2, Adcy3, Adcy4, Adcy5, Adcy6, Adcy7, Adcy9, Adcy10, LOC113837458, Adk, Nudt5, Adprm, Papss2, LOC100762413, Adsl, Adss2, Adss1, Ampd2, Ampd1, Ampd3, Entpd3, Entpd2, Entpd5, Entpd1, Entpd6, Entpd8, Bpnt1, Ctps1, Ctps2, Uck1, Uck2, Cmpk2, Ada, Dctpp1, Tk2, Guk1, Dguok, Dnph1, Dtymk, Tk1, Dut, Itpa, Gmpr2, Gmpr, Gmps, LOC100750501, Npr1, Gucy2d, LOC100755503, Gucy2c, Npr2, Npr3, Gucy1a2, Gucy1a1, Gucy1b1, LOC100752832, LOC100766101, Polr3b, Ripor1, Polr2b, Polr3e, Polr1h, Polr1a, Tut7, LOC100773010, Polr2e, Polrmt, Polr2f, Polr2c, LOC100765719, Polr3g, Papolg, Polr3gl, Polr1b, Polr3f, Tut4, Polr1e, Polr2d, Polr2k, Polr3a, Tut1, LOC100765374, Polr2h, Tent2, Polr2g, Polr3d, Polr1c, LOC100761930, Nqo1, Polr2a, Polr3c, Polr1d, Papolb, Pnpt1, Rad1, Rad9a, Trex2, Trex1, Impdh1, Impdh2, Entpd4, Cant1, LOC100765627, Nme7, Nme3, Nme6, Nme4, Nt5c2, Nt5c, Nt5c1b, Nt5c1a, Nt5c3a, Nt5e, Nt5m, Pde1b, Pde2a, Pde10a, Pde7b, Pde4d, Pde8b, LOC100756511, Pde4a, Pde8a, Pde7a, Pde1a, Pde4c, Pde3a, Pde4b, Pde1c, Pde3b, Pde5a, Pde9a, Pde6b, Pde6a, Pde6c, Pde6g, Pde6d, Pnp, Xdh, Uckl1, Rrm1, Rrm2b, Rrm2, Tyms, Txnrd1, Txnrd3, Txnrd2, Uxs1

Subsystem: NUCLEOTIDE METABOLISM